Pathway: Ribosome biogenesis in eukaryotes - Mycobacterium tuberculosis variant bovis BCG ATCC 35743
KEGG pathway mbx03008
Organism: Mycobacterium tuberculosis variant bovis BCG ATCC 35743 (Prokaryotes > Bacteria > Actinomycetota > Mycobacterium)
Projected from a reference pathway through KEGG orthologs, so not all of it need apply to this organism.
Only part of this genome's gene assignments is listed here.
Class: Genetic Information Processing > Translation

Ribosomes are the cellular factories responsible for making proteins. In eukaryotes, ribosome biogenesis involves the production and correct assembly of four rRNAs and about 80 ribosomal proteins. It requires hundreds of factors not present in the mature particle. In the absence of these proteins, ribosome biogenesis is stalled and cell growth is terminated even under optimal growth conditions. The primary pre-rRNA transcript is assembled into the 90S pre-ribosome, which contains both 40S and 60S assembly factors. Within this complex, the pre-rRNA is cleaved. pre-60S ribosomes are subjected to several sequential processing steps in the nucleoplasm involving numerous assembly intermediates before it is exported to the cytoplasm and matured into the 60S ribosomal subunit. The pre-40S ribosome is matured to the small ribosomal subunit in the cytoplasm by cleavage.

Genes:
- BCGT_2764: Ribonuclease III [K03685; EC 3.1.26.3]
- BCGT_2348: oligoribonuclease [K13288; EC 3.1.-.-]
